Nostoc_punctiforme_PCC_73102_net_KBase_model (jackmeersman/ComputationalBiologyResearch): Lipopolysaccharide biosynthesis
Organism: Nostoc punctiforme PCC 73102
16 reactions and 6 genes.
The model file names no subsystems; reactions are grouped by the subsystem or pathway that their identifiers have in BiGG, VMH, KEGG or MetaCyc, so a group may be only a fragment of its pathway.

1. CTP:3-deoxy-D-manno-octulosonate cytidylyltransferase, EC 2.7.7.38
   CTP + KDO -> PPi + H+ + CMP-KDO  (cytosol_0)
   Genes: kb|g.27055.CDS.6388

2. CMP 3 deoxy D manno oct 2 ulosonate lipid IVA 3 deoxy D manno oct 2 ulosonate transferase, EC 2.4.99.12
   Lipid IV(A) + CMP-KDO -> H+ + KDO-lipid IV(A) + CMP  (cytosol_0)
   Genes: unknown gene

3. CMP 3 deoxy D manno oct 2 ulosonate KDO lipid IVA 3 deoxy D manno oct 2 ulosonate transferase, EC 2.4.99.13
   KDO-lipid IV(A) + CMP-KDO -> CMP + kdo2-lipid iva + H+  (cytosol_0)
   Genes: unknown gene

4. Endotoxin Synthesis (lauroyl transferase), EC 2.3.1.-, 2.3.1.241
   Dodecanoyl-ACP + kdo2-lipid iva -> Lauroyl-KDO2-lipid IV(A) + ACP  (cytosol_0)
   Genes: unknown gene

5. Endotoxin Synthesis (myristoyl transferase), EC 2.3.1.-
   Lauroyl-KDO2-lipid IV(A) + Myristoyl-ACP -> ACP + kdo2-lipid a  (cytosol_0)
   Genes: unknown gene

6. 3 Hydroxytetradecanoly acyl carrier protein UDP N acetyl glucosamine 3 O 3 hydroxytetradecanoyltransferase, EC 2.3.1.129
   UDP-N-acetylglucosamine + H+ + HMA -> UDP-3-O-(beta-hydroxymyristoyl)-N-acetylglucosamine + ACP  (cytosol_0)
   Genes: kb|g.27055.CDS.3822

7. UDP 3 O 3R 3 hydroxymyristoyl N acetylglucosamine amidohydrolase, EC 3.5.1.108
   H2O + UDP-3-O-(beta-hydroxymyristoyl)-N-acetylglucosamine <-> Acetate + UDP-3-O-(beta-hydroxymyristoyl)-D-glucosamine  (cytosol_0)
   Genes: kb|g.27055.CDS.3527

8. 3R 3 hydroxymyristoyl acyl carrier protein UDP 3 O 3R 3 hydroxymyristoyl alpha D glucosamine N acetyltransferase, EC 2.3.1.191
   UDP-3-O-(beta-hydroxymyristoyl)-D-glucosamine + HMA -> UDP-2,3-bis(3-hydroxytetradecanoyl)glucosamine + ACP  (cytosol_0)
   Genes: kb|g.27055.CDS.4389

9. UDP 2 3 bis3 hydroxytetradecanoylglucosamine 2 3 bis 3 hydroxytetradecanoyl alpha D glucosaminyl 1 phosphate 2 3 bis3 hydroxytetradecanoyl glucosaminyltransferase, EC 2.4.1.182
   UDP-2,3-bis(3-hydroxytetradecanoyl)glucosamine + Lipid X <-> UDP + Lipid A disaccharide  (cytosol_0)
   Genes: kb|g.27055.CDS.3274 or kb|g.27055.CDS.3521

10. ATP 2 3 2 3 tetrakis3 hydroxytetradecanoyl D glucosaminyl beta D 1 6 glucosaminyl alpha phosphate 4 O phosphotransferase, EC 2.7.1.130
   ATP + Lipid A disaccharide -> H+ + Lipid IV(A) + ADP  (cytosol_0)
   Genes: unknown gene

11. UDP 2 3 bis3R 3 hydroxymyristoyl alpha D glucosamine 2 3 bis3R 3 hydroxymyristoyl beta D glucosaminyl 1 phosphate phosphohydrolase, EC 3.6.1.54
   H2O + UDP-2,3-bis(3-hydroxytetradecanoyl)glucosamine -> 2 H+ + UMP + Lipid X  (cytosol_0)
   Genes: unknown gene

12. D glycero beta D manno heptose 7 phosphate aldose ketose isomerase, EC 5.3.1.28
   Sedoheptulose7-phosphate -> D-Glycero-D-manno-heptose7-phosphate  (cytosol_0)
   Genes: unknown gene

13. ATP D glycero beta D manno heptose 7 phosphate 1 phosphotransferase, EC 2.7.1.167
   D-Glycero-D-manno-heptose7-phosphate + ATP -> ADP + D-Glycero-D-manno-heptose1-7-bisphosphate + H+  (cytosol_0)
   Genes: unknown gene

14. D glycero beta D manno heptose 1 7 bisphosphate 7 phosphohydrolase, EC 3.1.3.82
   D-Glycero-D-manno-heptose1-7-bisphosphate + H2O -> Phosphate + D-Glycero-D-manno-heptose1-phosphate  (cytosol_0)
   Genes: unknown gene

15. ATP D glycero beta D manno heptose 1 phosphate adenylyltransferase, EC 2.7.7.70
   ATP + D-Glycero-D-manno-heptose1-phosphate -> PPi + ADP-D-glycero-D-manno-heptose  (cytosol_0)
   Genes: unknown gene

16. ADP-D-glycero-D-manno-heptose 6-epimerase, EC 5.1.3.20
   ADP-D-glycero-D-manno-heptose -> ADP-L-glycero-D-manno-heptose  (cytosol_0)
   Genes: unknown gene

Genes: kb|g.27055.CDS.3274, kb|g.27055.CDS.3521, kb|g.27055.CDS.4389, kb|g.27055.CDS.3527, kb|g.27055.CDS.6388, kb|g.27055.CDS.3822